LPL_RA10 (Devlin-Moyer/macaw): L-lysine biosynthesis VI
Organism: Lactiplantibacillus plantarum WCFS1
5 reactions and 8 genes.

reaction | equation | compartment | EC | gene rule | PMID
aspartate semialdehyde dehydrogenase;aspartate-semialdehyde dehydrogenase;aspartate-beta-semialdehyde dehydrogenase | L-aspartate-semialdehyde + NADP+ + phosphate <-> L-aspartyl-4-phosphate + NADPH + H+ | system | 1.2.1.11 | lp_1346 or lp_2570 | -
aspartate kinase;aspartokinase | ATP + L-aspartate <-> ADP + L-aspartyl-4-phosphate | system | 2.7.2.4 | lp_0979 or lp_2308 | -
diaminopimelate decarboxylase | meso-diaminopimelate + H+ -> CO2 + L-lysine | system | 4.1.1.20 | lp_1713 | -
4-hydroxy-tetrahydrodipicolinate synthase | L-aspartate-semialdehyde + pyruvate -> (2S,4S)-4-hydroxy-2,3,4,5-tetrahydrodipicolinate + H+ + H2O | system | 4.3.3.7 | lp_2123 or lp_2685 | 20503968
4-hydroxy-tetrahydrodipicolinate reductase | (2S,4S)-4-hydroxy-2,3,4,5-tetrahydrodipicolinate + NADPH + H+ -> (S)-2,3,4,5-tetrahydrodipicolinate + NADP+ + H2O | system | 1.17.1.8 | lp_1874 | 4378965